Nucleotide Salvage Pathway in an organism or community that the file does not name
Subsystem of Model Exported from COBRA Toolbox (francescodc87/Multi-omics-study-of-Planobispora-rosea), a genome-scale metabolic model of an organism or community that the file does not name. It holds 69 reactions and 37 genes.
The model file names no subsystems; reactions are grouped by the subsystem or pathway that their identifiers have in BiGG, VMH, KEGG or MetaCyc, so a group may be only a fragment of its pathway.

1. Adenosine deaminase, EC 3.5.4.4
   Adenosine + H2O + H+ -> Inosine + Ammonium  (cytoplasm)
   Genes: COBRAProtein758 or COBRAProtein756 or COBRAProtein759 or COBRAProtein758 or COBRAProtein759

2. Inosine hydrolase, EC 3.2.2.8
   H2O + Inosine -> Hypoxanthine + D-Ribose  (cytoplasm)
   Genes: COBRAProtein49

3. hypoxanthine dehydrogenase, EC 1.17.1.4
   H2O + Hypoxanthine + Nicotinamide adenine dinucleotide -> H+ + Nicotinamide adenine dinucleotide - reduced + Xanthine  (cytoplasm)
   Genes: (COBRAProtein779 and COBRAProtein782) or (COBRAProtein780 and COBRAProtein779 and COBRAProtein778) or (COBRAProtein778 and COBRAProtein779 and COBRAProtein780)

4. purine-nucleoside phosphorylase (Xanthosine), EC 2.4.2.1
   Phosphate + Xanthosine <-> alpha-D-Ribose 1-phosphate + Xanthine  (cytoplasm)
   Genes: COBRAProtein790

5. purine-nucleoside phosphorylase (Adenosine), EC 2.4.2.1
   Adenosine + Phosphate <-> Adenine + alpha-D-Ribose 1-phosphate  (cytoplasm)
   Genes: COBRAProtein790

6. adenine phosphoribosyltransferase, EC 2.4.2.7
   Adenine + 5-Phospho-alpha-D-ribose 1-diphosphate -> AMP + Diphosphate  (cytoplasm)
   Genes: COBRAProtein764

7. purine-nucleoside phosphorylase (Deoxyadenosine), EC 2.4.2.1
   Deoxyadenosine + Phosphate <-> 2-Deoxy-D-ribose 1-phosphate + Adenine  (cytoplasm)
   Genes: COBRAProtein790

8. deoxyuridine phosphorylase, EC 2.4.2.4
   Deoxyuridine + Phosphate <-> 2-Deoxy-D-ribose 1-phosphate + Uracil  (cytoplasm)
   Genes: COBRAProtein772

9. purine-nucleoside phosphorylase (Deoxyguanosine), EC 2.4.2.1
   Deoxyguanosine + Phosphate <-> 2-Deoxy-D-ribose 1-phosphate + Guanine  (cytoplasm)
   Genes: COBRAProtein790

10. purine-nucleoside phosphorylase (Deoxyinosine), EC 2.4.2.1
   Deoxyinosine + Phosphate <-> 2-Deoxy-D-ribose 1-phosphate + Hypoxanthine  (cytoplasm)
   Genes: COBRAProtein790

11. thymidine phosphorylase, EC 2.4.2.4
   Phosphate + Thymidine <-> 2-Deoxy-D-ribose 1-phosphate + Thymine  (cytoplasm)
   Genes: COBRAProtein772

12. hypoxanthine phosphoribosyltransferase (Hypoxanthine), EC 2.4.2.8
   Hypoxanthine + 5-Phospho-alpha-D-ribose 1-diphosphate -> IMP + Diphosphate  (cytoplasm)
   Genes: COBRAProtein774

13. purine-nucleoside phosphorylase (Inosine), EC 2.4.2.1
   Inosine + Phosphate <-> Hypoxanthine + alpha-D-Ribose 1-phosphate  (cytoplasm)
   Genes: COBRAProtein790

14. purine-nucleoside phosphorylase (Guanosine), EC 2.4.2.1
   Guanosine + Phosphate <-> Guanine + alpha-D-Ribose 1-phosphate  (cytoplasm)
   Genes: COBRAProtein790

15. guanine phosphoribosyltransferase, EC 2.4.2.8
   Guanine + 5-Phospho-alpha-D-ribose 1-diphosphate -> GMP + Diphosphate  (cytoplasm)
   Genes: COBRAProtein774

16. uracil phosphoribosyltransferase, EC 2.4.2.9
   5-Phospho-alpha-D-ribose 1-diphosphate + Uracil -> Diphosphate + UMP  (cytoplasm)
   Genes: COBRAProtein796 or COBRAProtein797

17. UMP kinase, EC 2.7.4.14
   ATP + UMP <-> ADP + UDP  (cytoplasm)
   Genes: COBRAProtein795 or COBRAProtein768

18. xanthine dehydrogenase, EC 1.1.1.204
   H2O + Nicotinamide adenine dinucleotide + Xanthine -> H+ + Nicotinamide adenine dinucleotide - reduced + Urate  (cytoplasm)
   Genes: (COBRAProtein779 and COBRAProtein782) or (COBRAProtein779 and COBRAProtein778)

19. adenylate kinase, EC 2.7.4.3
   AMP + ATP <-> 2 ADP  (cytoplasm)
   Genes: COBRAProtein760

20. adenylate cyclase, EC 4.6.1.1
   ATP -> cAMP + Diphosphate  (cytoplasm)
   Genes: COBRAProtein761

21. 3',5'-cyclic-nucleotide phosphodiesterase, EC 3.1.4.17
   cAMP + H2O -> AMP + H+  (cytoplasm)
   Genes: COBRAProtein789

22. adenosine kinase, EC 2.7.1.20
   Adenosine + ATP -> ADP + AMP + H+  (cytoplasm)
   Genes: COBRAProtein762

23. ADPribose diphosphatase, EC 3.6.1.13
   ADPribose + H2O -> AMP + 2 H+ + alpha-D-Ribose 5-phosphate  (cytoplasm)
   Genes: COBRAProtein763

24. ATP amine hydrolysis (spontaneous), EC 3.5.4.17, 3.5.4.18
   ATP + H2O + H+ -> ITP + Ammonium  (cytoplasm)
   Genes: none (spontaneous)

25. nucleoside-triphosphatase (ITP), EC 3.6.1.15
   H2O + ITP -> H+ + IDP + Phosphate  (cytoplasm)
   Genes: COBRAProtein785

26. Nucleoside triphosphate pyrophosphorylase (itp), EC 3.6.1.19
   H2O + ITP -> H+ + IMP + Diphosphate  (cytoplasm)
   Genes: COBRAProtein787

27. cytidine deaminase, EC 3.5.4.5
   Cytidine + H2O + H+ -> Ammonium + Uridine  (cytoplasm)
   Genes: COBRAProtein767 or COBRAProtein767

28. cytidylate kinase (CMP), EC 2.7.4.14
   ATP + CMP <-> ADP + CDP  (cytoplasm)
   Genes: COBRAProtein768

29. nucleoside-diphosphate kinase (ATP:CDP), EC 2.7.4.6
   ATP + CDP <-> ADP + CTP  (cytoplasm)
   Genes: COBRAProtein783

30. nucleoside-triphosphatase (CTP), EC 3.6.1.15
   CTP + H2O -> CDP + H+ + Phosphate  (cytoplasm)
   Genes: COBRAProtein785

31. ribonucleoside-diphosphate reductase (CDP), EC 1.17.4.1
   CDP + Reduced thioredoxin -> dCDP + H2O + Oxidized thioredoxin  (cytoplasm)
   Genes: ((COBRAProtein791 and COBRAProtein792) or COBRAProtein793) and (COBRAProtein495 or COBRAProtein496 or COBRAProtein497 or COBRAProtein496)

32. cytidylate kinase (dCMP), EC 2.7.4.14
   ATP + dCMP <-> ADP + dCDP  (cytoplasm)
   Genes: COBRAProtein768

33. nucleoside-diphosphate kinase (ATP:dCDP), EC 2.7.4.6
   ATP + dCDP <-> ADP + dCTP  (cytoplasm)
   Genes: COBRAProtein783

34. dCTP deaminase, EC 3.5.4.13
   dCTP + H2O + H+ -> dUTP + Ammonium  (cytoplasm)
   Genes: COBRAProtein769

35. dUTP diphosphatase, EC 3.6.1.23
   dUTP + H2O -> dUMP + H+ + Diphosphate  (cytoplasm)
   Genes: COBRAProtein773

36. nucleoside-diphosphate kinase (ATP:dUDP), EC 2.7.4.6
   ATP + dUDP <-> ADP + dUTP  (cytoplasm)
   Genes: COBRAProtein783

37. Nucleoside triphosphate pyrophosphorylase (dctp), EC 3.6.1.19
   dCTP + H2O -> dCMP + H+ + Diphosphate  (cytoplasm)
   Genes: COBRAProtein786

38. Nucleoside triphosphate pyrophosphorylase (ctp), EC 3.6.1.19
   CTP + H2O -> CMP + H+ + Diphosphate  (cytoplasm)
   Genes: COBRAProtein786

39. Deoxyadenosine deaminase, EC 3.5.4.4
   Deoxyadenosine + H2O + H+ -> Deoxyinosine + Ammonium  (cytoplasm)
   Genes: COBRAProtein758 or COBRAProtein756 or COBRAProtein759 or COBRAProtein758 or COBRAProtein759

40. deoxycytidine deaminase, EC 3.5.4.14
   Deoxycytidine + H2O + H+ -> Deoxyuridine + Ammonium  (cytoplasm)
   Genes: COBRAProtein767 or COBRAProtein767

41. deoxyuridine kinase (ATP:Deoxyuridine), EC 2.7.1.21
   ATP + Deoxyuridine -> ADP + dUMP + H+  (cytoplasm)
   Genes: COBRAProtein771

42. GTP amine hydrolysis (spontaneous)
   GTP + H2O + H+ -> Ammonium + XTP  (cytoplasm)
   Genes: none (spontaneous)

43. Nucleoside triphosphate pyrophosphorylase (xtp), EC 3.6.1.19
   H2O + XTP -> H+ + Diphosphate + Xanthosine 5'-phosphate  (cytoplasm)
   Genes: COBRAProtein787

44. guanylate cyclase, EC 4.6.1.2
   GTP -> 3',5'-Cyclic GMP + Diphosphate  (cytoplasm)
   Genes: COBRAProtein761

45. 3',5'-cyclic-nucleotide phosphodiesterase, EC 3.1.4.17
   3',5'-Cyclic GMP + H2O -> GMP + H+  (cytoplasm)
   Genes: COBRAProtein789

46. nucleoside-diphosphate kinase (ATP:GDP), EC 2.7.4.6
   ATP + GDP <-> ADP + GTP  (cytoplasm)
   Genes: COBRAProtein783

47. nucleoside-diphosphate kinase (ATP:UDP), EC 2.7.4.6
   ATP + UDP <-> ADP + UTP  (cytoplasm)
   Genes: COBRAProtein783

48. Nucleoside triphosphate pyrophosphorylase (utp), EC 3.6.1.19
   H2O + UTP -> H+ + Diphosphate + UMP  (cytoplasm)
   Genes: COBRAProtein786

49. nucleoside-triphosphatase (GTP), EC 3.6.1.15
   GTP + H2O -> GDP + H+ + Phosphate  (cytoplasm)
   Genes: COBRAProtein785

50. Nucleoside triphosphate pyrophosphorylase (gtp), EC 3.6.1.19
   GTP + H2O -> GMP + H+ + Diphosphate  (cytoplasm)
   Genes: COBRAProtein786

51. Nucleoside triphosphate pyrophosphorylase (atp), EC 3.6.1.19
   ATP + H2O -> AMP + H+ + Diphosphate  (cytoplasm)
   Genes: COBRAProtein786

52. Nucleoside triphosphate tripolyhydrolase, EC 3.1.5.1
   GTP + H2O -> Guanosine + Inorganic triphosphate  (cytoplasm)
   Genes: COBRAProtein788

53. ribonucleoside-diphosphate reductase (ADP), EC 1.17.4.1
   ADP + Reduced thioredoxin -> dADP + H2O + Oxidized thioredoxin  (cytoplasm)
   Genes: ((COBRAProtein791 and COBRAProtein792) or COBRAProtein793) and (COBRAProtein495 or COBRAProtein496 or COBRAProtein497 or COBRAProtein496)

54. deoxyadenylate kinase, EC 2.7.4.11
   ATP + dAMP <-> ADP + dADP  (cytoplasm)
   Genes: COBRAProtein760

55. nucleoside-diphosphate kinase (ATP:dADP), EC 2.7.4.6
   ATP + dADP <-> ADP + dATP  (cytoplasm)
   Genes: COBRAProtein783

56. dATP amine hydrolysis (spontaneous)
   dATP + H2O + H+ -> dITP + Ammonium  (cytoplasm)
   Genes: none (spontaneous)

57. Nucleoside triphosphate pyrophosphorylase (ditp), EC 3.6.1.19
   dITP + H2O -> dIMP + H+ + Diphosphate  (cytoplasm)
   Genes: COBRAProtein787

58. Nucleoside triphosphate pyrophosphorylase (datp), EC 3.6.1.19
   dATP + H2O -> dAMP + H+ + Diphosphate  (cytoplasm)
   Genes: COBRAProtein786

59. ribonucleoside-diphosphate reductase (GDP), EC 1.17.4.1
   GDP + Reduced thioredoxin -> dGDP + H2O + Oxidized thioredoxin  (cytoplasm)
   Genes: ((COBRAProtein791 and COBRAProtein792) or COBRAProtein793) and (COBRAProtein495 or COBRAProtein496 or COBRAProtein497 or COBRAProtein496)

60. deoxyguanylate kinase (dGMP:ATP), EC 2.7.4.8
   ATP + dGMP <-> ADP + dGDP  (cytoplasm)
   Genes: COBRAProtein770

61. nucleoside-diphosphate kinase (ATP:dGDP), EC 2.7.4.6
   ATP + dGDP <-> ADP + dGTP  (cytoplasm)
   Genes: COBRAProtein783

62. Nucleoside triphosphate pyrophosphorylase (dgtp), EC 3.6.1.19
   dGTP + H2O -> dGMP + H+ + Diphosphate  (cytoplasm)
   Genes: COBRAProtein786

63. Nucleoside triphosphate tripolyhydrolase, EC 3.1.5.1
   dGTP + H2O -> Deoxyguanosine + Inorganic triphosphate  (cytoplasm)
   Genes: COBRAProtein788

64. ribonucleoside-diphosphate reductase (UDP), EC 1.17.4.1
   Reduced thioredoxin + UDP -> dUDP + H2O + Oxidized thioredoxin  (cytoplasm)
   Genes: ((COBRAProtein791 and COBRAProtein792) or COBRAProtein793) and (COBRAProtein495 or COBRAProtein496 or COBRAProtein497 or COBRAProtein496)

65. thymidine kinase (ATP:thymidine), EC 2.7.1.21
   ATP + Thymidine -> ADP + dTMP + H+  (cytoplasm)
   Genes: COBRAProtein771

66. dTMP kinase, EC 2.7.4.9
   ATP + dTMP <-> ADP + dTDP  (cytoplasm)

67. nucleoside-diphosphate kinase (ATP:dTDP), EC 2.7.4.6
   ATP + dTDP <-> ADP + dTTP  (cytoplasm)
   Genes: COBRAProtein783

68. Nucleoside triphosphate pyrophosphorylase (dttp), EC 3.6.1.19
   dTTP + H2O -> dTMP + H+ + Diphosphate  (cytoplasm)
   Genes: COBRAProtein786

69. Xanthosine hydrolase, EC 3.2.2.8
   H2O + Xanthosine -> D-Ribose + Xanthine  (cytoplasm)
   Genes: COBRAProtein49